Organism: Homo sapiens
Category: Metabolic

## Reactions and transport
1. NADH + Dihydroxyacetone phosphate + Hydrogen Ion => NAD + Glycerol 3-phosphate; catalysed by Glycerol-3-phosphate dehydrogenase [NAD(+)], cytoplasmic (GPD1)
2. Tetradecanoyl-CoA + Glycerol 3-phosphate => Coenzyme A + LPA(14:0/0:0); catalysed by Glycerol-3-phosphate acyltransferase 1, mitochondrial (GPAM)
3. Stearoyl-CoA + LPA(14:0/0:0) => Coenzyme A + PA(14:0/18:0); catalysed by 1-acyl-sn-glycerol-3-phosphate acyltransferase alpha (AGPAT1)
4. Water + PA(14:0/18:0) => DG(14:0/18:0/0:0) + Phosphate; catalysed by Phosphatidate phosphatase LPIN1 (LPIN1)
5. DG(14:0/18:0/0:0) + Oleoyl-CoA => Coenzyme A + TG(14:0/18:0/18:1(9Z)); catalysed by Diacylglycerol O-acyltransferase 1 (DGAT1)

## Linked pathways
Glycolysis via Dihydroxyacetone phosphate

## Proteins
Glycerol-3-phosphate acyltransferase 1, mitochondrial (GPAM, Q9HCL2); Glycerol-3-phosphate dehydrogenase [NAD(+)], cytoplasmic (GPD1, P21695); 1-acyl-sn-glycerol-3-phosphate acyltransferase alpha (AGPAT1, Q99943); Diacylglycerol O-acyltransferase 1 (DGAT1, O75907); Phosphatidate phosphatase LPIN1 (LPIN1, Q14693)

## Metabolites
Coenzyme A; DG(14:0/18:0/0:0); Dihydroxyacetone phosphate; Glycerol 3-phosphate; Hydrogen Ion; LPA(14:0/0:0); NAD; NADH; Oleoyl-CoA; PA(14:0/18:0); Phosphate; Stearoyl-CoA; TG(14:0/18:0/18:1(9Z)); Tetradecanoyl-CoA; Water

## Description
A triglyceride (TG, triacylglycerol, TAG, or triacylglyceride) is an ester derived from glycerol and three fatty acids. Triglycerides are the main constituents of body fat in humans and other animals, as well as vegetable fat. They are also present in the blood to enable the bidirectional transference of adipose fat and blood glucose from the liver, and are a major component of human skin oils. (Wikipedia) De novo biosynthesis of triglycerides is also known as the phosphatidic acid pathway, and it is mainly associated with the liver and adipose tissue. All membrane-localized enzymes are coloured dark green in the image. First, dihydroxyacetone phosphate (or glycerone phosphate) from glycolysis is used by the cytosolic enzyme glycerol-3-phosphate dehydrogenase [NAD(+)] to synthesize sn-glycerol 3-phosphate. Second, the mitochondrial outer membrane enzyme glycerol-3-phosphate acyltransferase esterifies an acyl-group to the sn-1 position of sn-glycerol 3-phosphate to form 1-acyl-sn-glycerol 3-phosphate (lysophosphatidic acid or LPA). The next three steps are localized to the endoplasmic reticulum membrane. The enzyme 1-acyl-sn-glycerol-3-phosphate acyltransferase converts LPA into phosphatidic acid (1,2-diacyl-sn-glycerol 3-phosphate) by esterifying an acyl-group to the sn-2 position of the glycerol backbone. Next, magnesium-dependent phosphatidate phosphatase catalyzes the conversion of phosphatidic acid into diacylglycerol. Last, the enzyme diacylglycerol O-acyltransferase synthesizes triacylglycerol from diacylglycerol and a fatty acyl-CoA.

## References
PMID 18238778, PMID 21873652, PMID 16214399, PMID 8944226, PMID 24549054, PMID 7772607, PMID 14702039, PMID 17974005

Pathway: De Novo Triacylglycerol Biosynthesis TG(14:0/18:0/18:1(9Z)) (SMP0016285, PW017160)